AA1 (Toepfer-Lab/C7-maize-syncom): Cell Envelope Biosynthesis
Organism: an organism or community that the file does not name
45 reactions and 34 genes.
The model file names no subsystems; reactions are grouped by the subsystem or pathway that their identifiers have in BiGG, VMH, KEGG or MetaCyc, so a group may be only a fragment of its pathway.

reaction | equation | compartment | EC | gene rule | PMID
3OAR40: 3-oxoacyl-[acyl-carrier-protein] reductase (n-C4:0) | Acetoacetyl-ACP + H+ + Nicotinamide adenine dinucleotide phosphate - reduced <=> (3R)-3-Hydroxyacyl-[acyl-carrier protein] + Nicotinamide adenine dinucleotide phosphate | cytosol | 1.1.1.100 | WP_079220844.1 or WP_079221739.1 or WP_079223656.1 or WP_079224216.1 | -
3HAD40: 3-hydroxyacyl-[acyl-carrier-protein] dehydratase (n-C4:0) | (3R)-3-Hydroxyacyl-[acyl-carrier protein] => But-2-enoyl-[acyl-carrier protein] + H2O | cytosol | 4.2.1.58 | WP_079220498.1 or WP_079221248.1 | -
ALAALAr: D-alanine-D-alanine ligase (reversible) | 2 D-Alanine + ATP <=> ADP + D-Alanyl-D-alanine + H+ + Phosphate | cytosol | 6.3.2.4 | WP_079220632.1 or WP_079224796.1 | -
UGMDDS: UDP-N-acetylmuramoyl-L-alanyl-D-glutamyl-meso-2,6-diaminopimeloyl-D-alanyl-D-alanine synthetase | D-Alanyl-D-alanine + ATP + UDP-N-acetylmuramoyl-L-alanyl-D-gamma-glutamyl-meso-2,6-diaminopimelate => ADP + H+ + Phosphate + UDP-N-acetylmuramoyl-L-alanyl-D-glutamyl-meso-2,6-diaminopimeloyl-D-alanyl-D-alanine | cytosol | 6.3.2.10 | WP_079220627.1 | -
PAPPT3: Phospho-N-acetylmuramoyl-pentapeptide-transferase (meso-2,6-diaminopimelate) | Undecaprenyl phosphate + UDP-N-acetylmuramoyl-L-alanyl-D-glutamyl-meso-2,6-diaminopimeloyl-D-alanyl-D-alanine => Undecaprenyl-diphospho-N-acetylmuramoyl-L-alanyl-D-glutamyl-meso-2,6-diaminopimeloyl-D-alanyl-D-alanine + UMP | cytosol | 2.7.8.13 | WP_079220628.1 | -
UAGPT3: UDP-N-acetylglucosamine-N-acetylmuramyl-(pentapeptide)pyrophosphoryl-undecaprenol N-acetylglucosamine transferase | UDP-N-acetyl-D-glucosamine + Undecaprenyl-diphospho-N-acetylmuramoyl-L-alanyl-D-glutamyl-meso-2,6-diaminopimeloyl-D-alanyl-D-alanine => H+ + Undecaprenyl-diphospho-N-acetylmuramoyl-(N-acetylglucosamine)-L-ala-D-glu-meso-2,6-diaminopimeloyl-D-ala-D-ala + UDP | cytosol | 2.4.1.227 | WP_079220630.1 | -
FACOAL100t2pp: Fatty-acid-CoA ligase (decanoate transport via vectoral Co-A coupling) | ATP [cytosol] + Coenzyme A [cytosol] + Decanoate (n-C10:0) [periplasm] + H+ [periplasm] => AMP [cytosol] + Decanoyl-CoA (n-C10:0CoA) [cytosol] + H+ [cytosol] + Diphosphate [cytosol] | several | - | WP_079221766.1 or WP_079221947.1 or WP_079224029.1 | -
FACOAE100: Fatty-acid-CoA thioesterase (decanoate) | Decanoyl-CoA (n-C10:0CoA) + H2O => Coenzyme A + Decanoate (n-C10:0) + H+ | cytosol | 3.1.2.2 | WP_079221063.1 | -
FACOAL120t2pp: Fatty-acid-CoA ligase (dodecanoate transport via vectoral Co-A coupling) | ATP [cytosol] + Coenzyme A [cytosol] + Dodecanoate (n-C12:0) [periplasm] + H+ [periplasm] => AMP [cytosol] + Dodecanoyl-CoA (n-C12:0CoA) [cytosol] + H+ [cytosol] + Diphosphate [cytosol] | several | - | WP_079221766.1 or WP_079221947.1 or WP_079224029.1 | -
FACOAE120: Fatty-acid-CoA thioesterase (dodecanoate) | Dodecanoyl-CoA (n-C12:0CoA) + H2O => Coenzyme A + Dodecanoate (n-C12:0) + H+ | cytosol | 3.1.2.2 | WP_079221063.1 | -
FACOAL140t2pp: Fatty-acid-CoA ligase (tetradecanoate transport via vectoral Co-A coupling) | ATP [cytosol] + Coenzyme A [cytosol] + H+ [periplasm] + Tetradecanoate (n-C14:0) [periplasm] => AMP [cytosol] + H+ [cytosol] + Diphosphate [cytosol] + Tetradecanoyl-CoA (n-C14:0CoA) [cytosol] | several | - | WP_079221766.1 or WP_079221947.1 or WP_079224029.1 | -
FACOAE140: Fatty-acid-CoA thioesterase (tetradecanoate) | H2O + Tetradecanoyl-CoA (n-C14:0CoA) => Coenzyme A + H+ + Tetradecanoate (n-C14:0) | cytosol | 3.1.2.2 | WP_079221063.1 or WP_079224850.1 | -
AACPS1: Acyl-[acyl-carrier-protein] synthetase (n-C14:0) | Acyl carrier protein + ATP + Tetradecanoate (n-C14:0) => AMP + Myristoyl-ACP (n-C14:0ACP) + Diphosphate | cytosol | 6.2.1.20 | WP_005415509.1 | -
FACOAL141t2pp: Fatty-acid-CoA ligase (tetradecenoate transport via vectoral Co-A coupling) | ATP [cytosol] + Coenzyme A [cytosol] + H+ [periplasm] + Tetradecenoate (n-C14:1) [periplasm] => AMP [cytosol] + H+ [cytosol] + Diphosphate [cytosol] + Tetradecenoyl-CoA (n-C14:1CoA) [cytosol] | several | - | WP_079221766.1 or WP_079221947.1 or WP_079224029.1 | -
FACOAE141: Fatty-acid-CoA thioesterase (tetradecenoate) | H2O + Tetradecenoyl-CoA (n-C14:1CoA) => Coenzyme A + H+ + Tetradecenoate (n-C14:1) | cytosol | - | WP_079221063.1 | -
FACOAL160t2pp: Fatty-acid-CoA ligase (hexadecanoate transport via vectoral Co-A coupling) | ATP [cytosol] + Coenzyme A [cytosol] + H+ [periplasm] + Hexadecanoate (n-C16:0) [periplasm] => AMP [cytosol] + H+ [cytosol] + Palmitoyl-CoA (n-C16:0CoA) [cytosol] + Diphosphate [cytosol] | several | - | WP_079221766.1 or WP_079221947.1 or WP_079224029.1 | -
FACOAE160: Fatty-acid-CoA thioesterase (hexadecanoate) | H2O + Palmitoyl-CoA (n-C16:0CoA) => Coenzyme A + H+ + Hexadecanoate (n-C16:0) | cytosol | 3.1.2.2, 3.1.2.22 | WP_079221063.1 or WP_079222963.1 or WP_079224850.1 | -
AACPS3: Acyl-[acyl-carrier-protein] synthetase  (n-C16:0) | Acyl carrier protein + ATP + Hexadecanoate (n-C16:0) => AMP + Palmitoyl-ACP (n-C16:0ACP) + Diphosphate | cytosol | 6.2.1.20 | WP_005415509.1 | -
FACOAL161t2pp: Fatty-acid-CoA ligase (hexadecenoate transport via vectoral Co-A coupling) | ATP [cytosol] + Coenzyme A [cytosol] + H+ [periplasm] + Hexadecenoate (n-C16:1) [periplasm] => AMP [cytosol] + H+ [cytosol] + Hexadecenoyl-CoA (n-C16:1CoA) [cytosol] + Diphosphate [cytosol] | several | - | WP_079221766.1 or WP_079221947.1 or WP_079224029.1 | -
FACOAE161: Fatty-acid-CoA thioesterase (hexadecenoate) | H2O + Hexadecenoyl-CoA (n-C16:1CoA) => Coenzyme A + H+ + Hexadecenoate (n-C16:1) | cytosol | - | WP_079221063.1 or WP_079224850.1 | -
FACOAL180t2pp: Fatty-acid-CoA ligase (octadecanoate transport via vectoral Co-A coupling) | ATP [cytosol] + Coenzyme A [cytosol] + H+ [periplasm] + Octadecanoate (n-C18:0) [periplasm] => AMP [cytosol] + H+ [cytosol] + Diphosphate [cytosol] + Stearoyl-CoA (n-C18:0CoA) [cytosol] | several | - | WP_079221766.1 or WP_079221947.1 or WP_079224029.1 | -
FACOAE180: Fatty-acid-CoA thioesterase (octadecanoate) | H2O + Stearoyl-CoA (n-C18:0CoA) => Coenzyme A + H+ + Octadecanoate (n-C18:0) | cytosol | 3.1.2.2 | WP_079221063.1 | -
FACOAL181t2pp: Fatty-acid-CoA ligase (octadecenoate transport via vectoral Co-A coupling) | ATP [cytosol] + Coenzyme A [cytosol] + H+ [periplasm] + Octadecenoate (n-C18:1) [periplasm] => AMP [cytosol] + H+ [cytosol] + Octadecenoyl-CoA (n-C18:1CoA) [cytosol] + Diphosphate [cytosol] | several | - | WP_079221766.1 or WP_079221947.1 or WP_079224029.1 | -
FACOAE181: Fatty-acid-CoA thioesterase (octadecenoate) | H2O + Octadecenoyl-CoA (n-C18:1CoA) => Coenzyme A + H+ + Octadecenoate (n-C18:1) | cytosol | - | WP_079221063.1 | -
AACPS5: Acyl-[acyl-carrier-protein] synthetase  (n-C18:1) | Acyl carrier protein + ATP + Octadecenoate (n-C18:1) => AMP + Cis-octadec-11-enoyl-[acyl-carrier protein] (n-C18:1) + Diphosphate | cytosol | - | WP_005415509.1 | -
FACOAL60t2pp: Fatty-acid-CoA ligase (hexanoate transport via vectoral Co-A coupling) | ATP [cytosol] + Coenzyme A [cytosol] + H+ [periplasm] + Hexanoate (n-C6:0) [periplasm] => AMP [cytosol] + H+ [cytosol] + Hexanoyl-CoA (n-C6:0CoA) [cytosol] + Diphosphate [cytosol] | several | - | WP_079221766.1 or WP_079221947.1 or WP_079224029.1 | -
FACOAE60: Fatty-acid-CoA thioesterase (hexanoate) | H2O + Hexanoyl-CoA (n-C6:0CoA) => Coenzyme A + H+ + Hexanoate (n-C6:0) | cytosol | - | WP_079221063.1 | -
FACOAL80t2pp: Fatty-acid-CoA ligase (octanoate transport via vectoral Co-A coupling) | ATP [cytosol] + Coenzyme A [cytosol] + H+ [periplasm] + Octanoate (n-C8:0) [periplasm] => AMP [cytosol] + H+ [cytosol] + Octanoyl-CoA (n-C8:0CoA) [cytosol] + Diphosphate [cytosol] | several | - | WP_079221766.1 or WP_079221947.1 or WP_079224029.1 | -
FACOAE80: Fatty-acid-CoA thioesterase (octanoate) | H2O + Octanoyl-CoA (n-C8:0CoA) => Coenzyme A + H+ + Octanoate (n-C8:0) | cytosol | - | WP_079221063.1 | -
G1PACT: Glucosamine-1-phosphate N-acetyltransferase | Acetyl-CoA + D-Glucosamine 1-phosphate => N-Acetyl-D-glucosamine 1-phosphate + Coenzyme A + H+ | cytosol | 2.3.1.157, 2.3.1.4 | WP_079223552.1 | -
UAGDP: UDP-N-acetylglucosamine diphosphorylase | N-Acetyl-D-glucosamine 1-phosphate + H+ + UTP => Diphosphate + UDP-N-acetyl-D-glucosamine | cytosol | 2.7.7.23 | WP_079223552.1 | -
UAGCVT: UDP-N-acetylglucosamine 1-carboxyvinyltransferase | Phosphoenolpyruvate + UDP-N-acetyl-D-glucosamine => Phosphate + UDP-N-acetyl-3-O-(1-carboxyvinyl)-D-glucosamine | cytosol | 2.5.1.7 | WP_079220906.1 | -
UAPGR: UDP-N-acetylenolpyruvoylglucosamine reductase | H+ + Nicotinamide adenine dinucleotide phosphate - reduced + UDP-N-acetyl-3-O-(1-carboxyvinyl)-D-glucosamine => Nicotinamide adenine dinucleotide phosphate + UDP-N-acetylmuramate | cytosol | 1.3.1.98 | WP_079221667.1 | -
UAMAS: UDP-N-acetylmuramoyl-L-alanine synthetase | L-Alanine + ATP + UDP-N-acetylmuramate => ADP + H+ + Phosphate + UDP-N-acetylmuramoyl-L-alanine | cytosol | 6.3.2.8 | WP_079220631.1 or WP_079223112.1 | -
UAMAGS: UDP-N-acetylmuramoyl-L-alanyl-D-glutamate synthetase | ATP + D-Glutamate + UDP-N-acetylmuramoyl-L-alanine => ADP + H+ + Phosphate + UDP-N-acetylmuramoyl-L-alanyl-D-glutamate | cytosol | 6.3.2.9 | WP_079225121.1 | -
UAAGDS: UDP-N-acetylmuramoyl-L-alanyl-D-glutamyl-meso-2,6-diaminopimelate synthetase | Meso-2,6-Diaminoheptanedioate + ATP + UDP-N-acetylmuramoyl-L-alanyl-D-glutamate => ADP + H+ + Phosphate + UDP-N-acetylmuramoyl-L-alanyl-D-gamma-glutamyl-meso-2,6-diaminopimelate | cytosol | 6.3.2.13 | WP_079220626.1 | -
GALUi: UTP-glucose-1-phosphate uridylyltransferase (irreversible) | D-Glucose 1-phosphate + H+ + UTP => Diphosphate + UDPglucose | cytosol | 2.7.7.64, 2.7.7.9 | WP_079221617.1 | -
GF6PTA: Glutamine-fructose-6-phosphate transaminase | D-Fructose 6-phosphate + L-Glutamine => D-Glucosamine 6-phosphate + L-Glutamate | cytosol | 2.6.1.16 | WP_079223350.1 or WP_079223535.1 | -
PGAMT: Phosphoglucosamine mutase | D-Glucosamine 1-phosphate <=> D-Glucosamine 6-phosphate | cytosol | 5.4.2.10 | WP_079222620.1 or WP_079224984.1 | -
GLUR: Glutamate racemase | D-Glutamate <=> L-Glutamate | cytosol | 5.1.1.3 | - | -
MI1PP: Myo-inositol 1-phosphatase | H2O + 1D-myo-Inositol 1-phosphate => Myo-Inositol + Phosphate | cytosol | 3.1.3.25 | WP_079222538.1 | -
UDCPDP: Undecaprenyl-diphosphatase | H2O + Undecaprenyl diphosphate => H+ + Phosphate + Undecaprenyl phosphate | cytosol | - | WP_079224666.1 | -
GDPMNH: GDP-mannose mannosyl hydrolase | GDP-D-mannose + H2O => GDP + H+ + D-Mannose | cytosol | - | - | -
GDPMNP: GDP-mannose phyrophosphatase | GDP-D-mannose + H2O => GMP + 2 H+ + D-Mannose 1-phosphate | cytosol | 3.6.1.-, 3.6.1.21 | - | -
MAN1PT2: Mannose-1-phosphate guanylyltransferase (GDP) | GDP + H+ + D-Mannose 1-phosphate => GDP-D-mannose + Phosphate | cytosol | 2.7.7.22 | WP_079220554.1 or WP_079220923.1 | -

Genes: WP_079220498.1, WP_079221248.1, WP_079220844.1, WP_079221739.1, WP_079223656.1, WP_079224216.1, WP_005415509.1, WP_079220632.1, WP_079224796.1, WP_079221063.1, WP_079224850.1, WP_079222963.1, WP_079221766.1, WP_079221947.1, WP_079224029.1, WP_079223552.1, WP_079221617.1, WP_079223350.1, WP_079223535.1, WP_079220554.1, WP_079220923.1, WP_079222538.1, WP_079220628.1, WP_079222620.1, WP_079224984.1, WP_079220626.1, WP_079220906.1, WP_079220630.1, WP_079225121.1, WP_079220631.1, WP_079223112.1, WP_079221667.1, WP_079224666.1, WP_079220627.1